A KEGG organism pathway
Organism: Pseudomonas umsongensis (Prokaryotes > Bacteria > other Gammaproteobacteria > Pseudomonas)
Genes are placed on KEGG's reference pathway by orthology. The organism may not use every step.
Only part of this genome's gene assignments is listed here. (part 1 of 2)

Reaction sequence 1
(1) L-Glutamate => L-Glutamyl-tRNA(Glu). tRNA(Glu) + L-Glutamate + ATP <=> L-Glutamyl-tRNA(Glu) + Diphosphate + AMP (R05578, EC 6.1.1.17). Catalysed by glutamyl-tRNA synthetase: HGP31_21715.
(2) L-Glutamyl-tRNA(Glu) => (S)-4-Amino-5-oxopentanoate. L-Glutamyl-tRNA(Glu) + NADPH + H+ <=> (S)-4-Amino-5-oxopentanoate + tRNA(Glu) + NADP+ (R04109, EC 1.2.1.70). Catalysed by glutamyl-tRNA reductase: HGP31_26415.
(3) (S)-4-Amino-5-oxopentanoate => 5-Aminolevulinate. 5-Aminolevulinate <=> (S)-4-Amino-5-oxopentanoate (R02272, EC 5.4.3.8). Catalysed by glutamate-1-semialdehyde 2,1-aminomutase: HGP31_19415, hemL (HGP31_27525).
(4) 5-Aminolevulinate => Porphobilinogen. 2 5-Aminolevulinate <=> Porphobilinogen + 2 H2O (R00036, EC 4.2.1.24). Catalysed by porphobilinogen synthase: hemB (HGP31_09655), hemB (HGP31_30080).
(5) Porphobilinogen => Hydroxymethylbilane. 4 Porphobilinogen + H2O <=> Hydroxymethylbilane + 4 Ammonia (R00084, EC 2.5.1.61). Catalysed by hydroxymethylbilane synthase: hemC (HGP31_30165).
(6) Hydroxymethylbilane => Uroporphyrinogen III. Hydroxymethylbilane <=> Uroporphyrinogen III + H2O (R03165, EC 4.2.1.75). Catalysed by uroporphyrinogen-III synthase: HGP31_30160.
(7) Uroporphyrinogen III => Coproporphyrinogen III. Uroporphyrinogen III <=> Coproporphyrinogen III + 4 CO2 (R03197, EC 4.1.1.37). Catalysed by uroporphyrinogen decarboxylase: hemE (HGP31_02325).
(8) Coproporphyrinogen III => Protoporphyrinogen IX. Coproporphyrinogen III + Oxygen <=> Protoporphyrinogen IX + 2 CO2 + 2 H2O (R03220, EC 1.3.3.3). Catalysed by coproporphyrinogen III oxidase: hemF (HGP31_00710). Alternatively: Coproporphyrinogen III + 2 S-Adenosyl-L-methionine <=> Protoporphyrinogen IX + 2 CO2 + 2 L-Methionine + 2 5'-Deoxyadenosine (R06895, EC 1.3.98.3). Catalysed by oxygen-independent coproporphyrinogen III oxidase: hemN (HGP31_09225).
(9) Protoporphyrinogen IX => Protoporphyrin. Protoporphyrinogen IX + 3 Acceptor <=> Protoporphyrin + 3 Reduced acceptor (R12605, EC 1.3.99.-). Catalysed by protoporphyrinogen IX oxidase: hemJ (HGP31_28350).
(10) Protoporphyrin => Heme. Protoporphyrin + Fe2+ <=> Heme + 2 H+ (R00310, EC 4.98.1.1). Catalysed by protoporphyrin/coproporphyrin ferrochelatase: hemH (HGP31_26350).

Reaction sequence 2
(1) Cob(II)yrinate a,c diamide => Adenosyl cobyrinate a,c diamide. 2 ATP + 2 Cob(II)yrinate a,c diamide + [Reduced NADPH---hemoprotein reductase] <=> 2 Triphosphate + 2 Adenosyl cobyrinate a,c diamide + [Oxidized NADPH---hemoprotein reductase] (R12184, EC 2.5.1.17). Catalysed by cob(I)alamin adenosyltransferase: HGP31_25010; cob(I)alamin adenosyltransferase: cobO (HGP31_08730).
(2) Adenosyl cobyrinate a,c diamide => Adenosyl cobyrinate hexaamide. Adenosyl cobyrinate a,c diamide + 4 L-Glutamine + 4 ATP + 4 H2O <=> Adenosyl cobyrinate hexaamide + 4 L-Glutamate + 4 Orthophosphate + 4 ADP (R05225, EC 6.3.5.10). Catalysed by adenosylcobyric acid synthase: HGP31_08755.
(3) Adenosyl cobyrinate hexaamide => Adenosyl cobinamide. ATP + Adenosyl cobyrinate hexaamide + (R)-1-Aminopropan-2-ol <=> ADP + Orthophosphate + Adenosyl cobinamide (R07302, EC 6.3.1.10). Catalysed by adenosylcobinamide-phosphate synthase: HGP31_08745.
(4) Adenosyl cobinamide => Adenosyl cobinamide phosphate. Adenosyl cobinamide + ATP <=> Adenosyl cobinamide phosphate + ADP (R05221, EC 2.7.1.156). Catalysed by adenosylcobinamide kinase / adenosylcobinamide-phosphate guanylyltransferase: cobU (HGP31_08760). Alternatively: Adenosyl cobinamide + GTP <=> Adenosyl cobinamide phosphate + GDP (R06558, EC 2.7.1.156). Catalysed by adenosylcobinamide kinase / adenosylcobinamide-phosphate guanylyltransferase: cobU.
- Alternative to steps 3-4: Adenosyl cobyrinate hexaamide => Adenosyl cobinamide phosphate. Adenosyl cobyrinate hexaamide + D-1-Aminopropan-2-ol O-phosphate + ATP <=> Adenosyl cobinamide phosphate + ADP + Orthophosphate (R06529, EC 6.3.1.10). Catalysed by adenosylcobinamide-phosphate synthase: HGP31_08745.
(5) Adenosyl cobinamide phosphate => Adenosine-GDP-cobinamide. Adenosyl cobinamide phosphate + GTP <=> Adenosine-GDP-cobinamide + Diphosphate (R05222, EC 2.7.7.62). Catalysed by adenosylcobinamide kinase / adenosylcobinamide-phosphate guanylyltransferase: cobU.
(6) New starting compound: Dimethylbenzimidazole => N1-(5-Phospho-alpha-D-ribosyl)-5,6-dimethylbenzimidazole. Nicotinate D-ribonucleotide + Dimethylbenzimidazole <=> Nicotinate + N1-(5-Phospho-alpha-D-ribosyl)-5,6-dimethylbenzimidazole + H+ (R04148, EC 2.4.2.21). Catalysed by nicotinate-nucleotide--dimethylbenzimidazole phosphoribosyltransferase: cobT (HGP31_08765).
(7) N1-(5-Phospho-alpha-D-ribosyl)-5,6-dimethylbenzimidazole => alpha-Ribazole. N1-(5-Phospho-alpha-D-ribosyl)-5,6-dimethylbenzimidazole + H2O <=> alpha-Ribazole + Orthophosphate (R04594, EC 3.1.3.73). Catalysed by alpha-ribazole phosphatase: HGP31_08770.
(8) Adenosine-GDP-cobinamide + alpha-Ribazole => Cobamide coenzyme. Cobamide coenzyme + GMP <=> Adenosine-GDP-cobinamide + alpha-Ribazole (R05223, EC 2.7.8.26). Catalysed by adenosylcobinamide-GDP ribazoletransferase: HGP31_08775.

Reaction sequence 3
(1) Malonyl-[acyl-carrier protein] => Malonyl-[acp] methyl ester. S-Adenosyl-L-methionine + Malonyl-[acyl-carrier protein] <=> S-Adenosyl-L-homocysteine + Malonyl-[acp] methyl ester (R09543, EC 2.1.1.197). Catalysed by malonyl-CoA O-methyltransferase: bioC (HGP31_28690).
(2) Malonyl-[acp] methyl ester => 3-Ketoglutaryl-[acp] methyl ester. Malonyl-[acp] methyl ester + Malonyl-[acyl-carrier protein] <=> 3-Ketoglutaryl-[acp] methyl ester + CO2 + Acyl-carrier protein (R10115, EC 2.3.1.179, 2.3.1.41). Catalysed by 3-oxoacyl-[acyl-carrier-protein] synthase I: HGP31_02415, fabB (HGP31_24215); 3-oxoacyl-[acyl-carrier-protein] synthase II: HGP31_02400, fabF (HGP31_09145), fabF (HGP31_23920).
(3) 3-Ketoglutaryl-[acp] methyl ester => 3-Hydroxyglutaryl-[acp] methyl ester. 3-Ketoglutaryl-[acp] methyl ester + NADPH + H+ <=> 3-Hydroxyglutaryl-[acp] methyl ester + NADP+ (R10116, EC 1.1.1.100). Catalysed by 3-oxoacyl-[acyl-carrier protein] reductase: HGP31_01540, fabG (HGP31_02405), HGP31_03525, HGP31_15620, HGP31_16855, HGP31_16865, HGP31_18315, HGP31_18955, HGP31_19055, HGP31_19115, HGP31_19255, HGP31_19270, HGP31_19580, HGP31_20650, HGP31_20720, HGP31_22925, fabG (HGP31_23930), HGP31_25745.
(4) 3-Hydroxyglutaryl-[acp] methyl ester => Enoylglutaryl-[acp] methyl ester. 3-Hydroxyglutaryl-[acp] methyl ester <=> Enoylglutaryl-[acp] methyl ester + H2O (R10117, EC 4.2.1.59). Catalysed by 3-hydroxyacyl-[acyl-carrier-protein] dehydratase: fabZ (HGP31_05985).
(5) Enoylglutaryl-[acp] methyl ester => Glutaryl-[acp] methyl ester. Enoylglutaryl-[acp] methyl ester + NADPH + H+ <=> Glutaryl-[acp] methyl ester + NADP+ (R10118, EC 1.3.1.10). Catalysed by enoyl-[acyl-carrier protein] reductase I: HGP31_14355.
(6) Glutaryl-[acp] methyl ester => 3-Ketopimeloyl-[acp] methyl ester. Glutaryl-[acp] methyl ester + Malonyl-[acyl-carrier protein] <=> 3-Ketopimeloyl-[acp] methyl ester + CO2 + Acyl-carrier protein (R10119, EC 2.3.1.179, 2.3.1.41). Catalysed by 3-oxoacyl-[acyl-carrier-protein] synthase I: HGP31_02415, fabB; 3-oxoacyl-[acyl-carrier-protein] synthase II: HGP31_02400, fabF.
(7) 3-Ketopimeloyl-[acp] methyl ester => 3-Hydroxypimeloyl-[acp] methyl ester. 3-Ketopimeloyl-[acp] methyl ester + NADPH + H+ <=> 3-Hydroxypimeloyl-[acp] methyl ester + NADP+ (R10120, EC 1.1.1.100). Catalysed by 3-oxoacyl-[acyl-carrier protein] reductase: HGP31_01540, fabG, HGP31_03525, HGP31_15620, HGP31_16855, HGP31_16865, HGP31_18315, HGP31_18955, HGP31_19055, HGP31_19115, HGP31_19255, HGP31_19270, HGP31_19580, HGP31_20650, HGP31_20720, HGP31_22925, HGP31_25745.
(8) 3-Hydroxypimeloyl-[acp] methyl ester => Enoylpimeloyl-[acp] methyl ester. 3-Hydroxypimeloyl-[acp] methyl ester <=> Enoylpimeloyl-[acp] methyl ester + H2O (R10121, EC 4.2.1.59). Catalysed by 3-hydroxyacyl-[acyl-carrier-protein] dehydratase: fabZ.
(9) Enoylpimeloyl-[acp] methyl ester => Pimeloyl-[acyl-carrier protein] methyl ester. Enoylpimeloyl-[acp] methyl ester + NADPH + H+ <=> Pimeloyl-[acyl-carrier protein] methyl ester + NADP+ (R10122, EC 1.3.1.10). Catalysed by enoyl-[acyl-carrier protein] reductase I: HGP31_14355.
(10) Pimeloyl-[acyl-carrier protein] methyl ester => Pimeloyl-[acyl-carrier protein]. Pimeloyl-[acyl-carrier protein] methyl ester + H2O <=> Pimeloyl-[acyl-carrier protein] + Methanol (R09725, EC 3.1.1.85). Catalysed by pimeloyl-[acyl-carrier protein] methyl ester esterase: HGP31_28695.

Reaction sequence 4
(1) GTP => 2,5-Diamino-6-(5-phospho-D-ribosylamino)pyrimidin-4(3H)-one. GTP + 4 H2O <=> Formate + 2,5-Diamino-6-(5-phospho-D-ribosylamino)pyrimidin-4(3H)-one + 2 Orthophosphate (R00425, EC 3.5.4.25). Catalysed by GTP cyclohydrolase II: ribA (HGP31_27890); 3,4-dihydroxy 2-butanone 4-phosphate synthase / GTP cyclohydrolase II: HGP31_12975, HGP31_27920.
(2) 2,5-Diamino-6-(5-phospho-D-ribosylamino)pyrimidin-4(3H)-one => 5-Amino-6-(5'-phosphoribosylamino)uracil. 2,5-Diamino-6-(5-phospho-D-ribosylamino)pyrimidin-4(3H)-one + H2O <=> 5-Amino-6-(5'-phosphoribosylamino)uracil + Ammonia (R03459, EC 3.5.4.26). Catalysed by diaminohydroxyphosphoribosylaminopyrimidine deaminase / 5-amino-6-(5-phosphoribosylamino)uracil reductase: ribD (HGP31_27930).
(3) 5-Amino-6-(5'-phosphoribosylamino)uracil => 5-Amino-6-(5'-phospho-D-ribitylamino)uracil. 5-Amino-6-(5'-phospho-D-ribitylamino)uracil + NADP+ <=> 5-Amino-6-(5'-phosphoribosylamino)uracil + NADPH + H+ (R03458, EC 1.1.1.193). Catalysed by diaminohydroxyphosphoribosylaminopyrimidine deaminase / 5-amino-6-(5-phosphoribosylamino)uracil reductase: ribD.
(4) 5-Amino-6-(5'-phospho-D-ribitylamino)uracil => 5-Amino-6-(1-D-ribitylamino)uracil. 5-Amino-6-(5'-phospho-D-ribitylamino)uracil + H2O <=> 5-Amino-6-(1-D-ribitylamino)uracil + Orthophosphate (R07280, EC 3.1.3.104). Catalysed by FMN hydrolase / 5-amino-6-(5-phospho-D-ribitylamino)uracil phosphatase: HGP31_30240.
(5) New starting compound: D-Ribulose 5-phosphate => L-3,4-Dihydroxybutan-2-one 4-phosphate. D-Ribulose 5-phosphate <=> L-3,4-Dihydroxybutan-2-one 4-phosphate + Formate (R07281, EC 4.1.99.12). Catalysed by 3,4-dihydroxy 2-butanone 4-phosphate synthase / GTP cyclohydrolase II: HGP31_12975, HGP31_27920.
(6) 5-Amino-6-(1-D-ribitylamino)uracil + L-3,4-Dihydroxybutan-2-one 4-phosphate => 6,7-Dimethyl-8-(D-ribityl)lumazine. 5-Amino-6-(1-D-ribitylamino)uracil + L-3,4-Dihydroxybutan-2-one 4-phosphate <=> 6,7-Dimethyl-8-(D-ribityl)lumazine + 2 H2O + Orthophosphate (R04457, EC 2.5.1.78). Catalysed by 6,7-dimethyl-8-ribityllumazine synthase: HGP31_24690, ribE (HGP31_27915).
(7) 6,7-Dimethyl-8-(D-ribityl)lumazine => Riboflavin. 2 6,7-Dimethyl-8-(D-ribityl)lumazine <=> Riboflavin + 5-Amino-6-(1-D-ribitylamino)uracil (R00066, EC 2.5.1.9). Catalysed by riboflavin synthase: HGP31_27925.
(8) Riboflavin => FMN. ATP + Riboflavin <=> ADP + FMN (R00549, EC 2.7.1.26). Catalysed by riboflavin kinase / FMN adenylyltransferase: ribF (HGP31_26975).
(9) FMN => FAD. ATP + FMN <=> Diphosphate + FAD (R00161, EC 2.7.7.2). Catalysed by riboflavin kinase / FMN adenylyltransferase: ribF.

Reaction sequence 5
(1) Chorismate <=> 4-Hydroxybenzoate. 4-Hydroxybenzoate + Pyruvate <=> Chorismate (R01302, EC 4.1.3.40). Catalysed by chorismate lyase: HGP31_00245.
(2) 4-Hydroxybenzoate + all-trans-Polyprenyl diphosphate => 4-Hydroxy-3-polyprenylbenzoate. all-trans-Polyprenyl diphosphate + 4-Hydroxybenzoate <=> 4-Hydroxy-3-polyprenylbenzoate + Diphosphate (R05000, EC 2.5.1.39). Catalysed by 4-hydroxybenzoate polyprenyltransferase: ubiA (HGP31_00250).
(3) 4-Hydroxy-3-polyprenylbenzoate => 2-Polyprenylphenol. 2-Polyprenylphenol + CO2 <=> 4-Hydroxy-3-polyprenylbenzoate (R04985, EC 4.1.1.98). Catalysed by 4-hydroxy-3-polyprenylbenzoate decarboxylase: ubiD (HGP31_30030); flavin prenyltransferase: HGP31_14140, HGP31_27710.
(4) 2-Polyprenylphenol => 2-Polyprenyl-6-hydroxyphenol. 2-Polyprenylphenol + NADPH + H+ + Oxygen <=> 2-Polyprenyl-6-hydroxyphenol + NADP+ + H2O (R08768, EC 1.14.13.240). Catalysed by 2-polyprenylphenol 6-hydroxylase: HGP31_29930.
(5) 2-Polyprenyl-6-hydroxyphenol => 2-Polyprenyl-6-methoxyphenol. 2-Polyprenyl-6-hydroxyphenol + S-Adenosyl-L-methionine <=> 2-Polyprenyl-6-methoxyphenol + S-Adenosyl-L-homocysteine (R08769, EC 2.1.1.222). Catalysed by 2-polyprenyl-6-hydroxyphenyl methylase / 3-demethylubiquinone-9 3-methyltransferase: ubiG (HGP31_08870).
(6) 2-Polyprenyl-6-methoxyphenol => 2-Methoxy-6-all-trans-polyprenyl-1,4-benzoquinol. 2-Polyprenyl-6-methoxyphenol + Oxygen <=> 2-Methoxy-6-all-trans-polyprenyl-1,4-benzoquinol + H2O (R12658, EC 1.14.13.-). Catalysed by 2-octaprenyl-6-methoxyphenol hydroxylase: ubiH (HGP31_29940).
(7) 2-Methoxy-6-all-trans-polyprenyl-1,4-benzoquinol => 5-Methoxy-2-methyl-3-(all-trans-polyprenyl)benzene-1,4-diol. S-Adenosyl-L-methionine + 2-Methoxy-6-all-trans-polyprenyl-1,4-benzoquinol <=> S-Adenosyl-L-homocysteine + 5-Methoxy-2-methyl-3-(all-trans-polyprenyl)benzene-1,4-diol (R09737, EC 2.1.1.201). Catalysed by demethylmenaquinone methyltransferase / 2-methoxy-6-polyprenyl-1,4-benzoquinol methylase: ubiE (HGP31_02190).
(8) 5-Methoxy-2-methyl-3-(all-trans-polyprenyl)benzene-1,4-diol => 3-Demethylubiquinol. 5-Methoxy-2-methyl-3-(all-trans-polyprenyl)benzene-1,4-diol + Reduced acceptor + Oxygen <=> 3-Demethylubiquinol + Acceptor + H2O (R12067, EC 1.14.99.60). Catalysed by 3-demethoxyubiquinol 3-hydroxylase: coq7 (HGP31_28375).
(9) 3-Demethylubiquinol => Ubiquinol. S-Adenosyl-L-methionine + 3-Demethylubiquinol <=> S-Adenosyl-L-homocysteine + Ubiquinol (R12657, EC 2.1.1.64). Catalysed by 2-polyprenyl-6-hydroxyphenyl methylase / 3-demethylubiquinone-9 3-methyltransferase: ubiG.

Reaction sequence 6
(1) L-Glutamyl-tRNA(Glu) => (S)-4-Amino-5-oxopentanoate. Reaction R04109 (HGP31_26415), as in step 2 of reaction sequence 1.
(2) (S)-4-Amino-5-oxopentanoate => 5-Aminolevulinate. Reaction R02272 (HGP31_19415, hemL), as in step 3 of reaction sequence 1.
(3) 5-Aminolevulinate => Porphobilinogen. Reaction R00036 (hemB), as in step 4 of reaction sequence 1.
(4) Porphobilinogen => Hydroxymethylbilane. Reaction R00084 (hemC), as in step 5 of reaction sequence 1.
(5) Hydroxymethylbilane => Uroporphyrinogen III. Reaction R03165 (HGP31_30160), as in step 6 of reaction sequence 1.
(6) Uroporphyrinogen III => Precorrin 2. 2 S-Adenosyl-L-methionine + Uroporphyrinogen III <=> 2 S-Adenosyl-L-homocysteine + Precorrin 2 (R03194, EC 2.1.1.107). Catalysed by uroporphyrin-III C-methyltransferase / precorrin-2 dehydrogenase / sirohydrochlorin ferrochelatase: cobA (HGP31_20150); uroporphyrin-III C-methyltransferase: cobA (HGP31_22800); uroporphyrin-III C-methyltransferase: HGP31_30155.
(7) Precorrin 2 => Sirohydrochlorin. Precorrin 2 + NAD+ <=> Sirohydrochlorin + NADH + H+ (R03947, EC 1.3.1.76). Catalysed by uroporphyrin-III C-methyltransferase / precorrin-2 dehydrogenase / sirohydrochlorin ferrochelatase: cobA.
(8) Sirohydrochlorin => Siroheme. Siroheme + 2 H+ <=> Fe2+ + Sirohydrochlorin (R02864, EC 4.99.1.4). Catalysed by uroporphyrin-III C-methyltransferase / precorrin-2 dehydrogenase / sirohydrochlorin ferrochelatase: cobA.

Reaction sequence 7 (genes listed for only part of it)
(1) GTP => Formamidopyrimidine nucleoside triphosphate. GTP + H2O <=> Formamidopyrimidine nucleoside triphosphate (R00428, EC 3.5.4.16). Catalysed by GTP cyclohydrolase IA: folE (HGP31_04640), folE (HGP31_10845), folE (HGP31_15215), folE (HGP31_19235); GTP cyclohydrolase IB: HGP31_00425.
(2) Formamidopyrimidine nucleoside triphosphate => 2,5-Diaminopyrimidine nucleoside triphosphate. Formamidopyrimidine nucleoside triphosphate + H2O <=> 2,5-Diaminopyrimidine nucleoside triphosphate + Formate (R05046, EC 3.5.4.16). Catalysed by GTP cyclohydrolase IA: folE; GTP cyclohydrolase IB: HGP31_00425.
(3) 2,5-Diaminopyrimidine nucleoside triphosphate <=> 2,5-Diamino-6-(5'-triphosphoryl-3',4'-trihydroxy-2'-oxopentyl)-amino-4-oxopyrimidine (R05048, EC 3.5.4.16). Catalysed by GTP cyclohydrolase IA: folE; GTP cyclohydrolase IB: HGP31_00425.
(4) 2,5-Diamino-6-(5'-triphosphoryl-3',4'-trihydroxy-2'-oxopentyl)-amino-4-oxopyrimidine => 7,8-Dihydroneopterin 3'-triphosphate. 7,8-Dihydroneopterin 3'-triphosphate + H2O <=> 2,5-Diamino-6-(5'-triphosphoryl-3',4'-trihydroxy-2'-oxopentyl)-amino-4-oxopyrimidine (R04639, EC 3.5.4.16). Catalysed by GTP cyclohydrolase IA: folE; GTP cyclohydrolase IB: HGP31_00425.
(5) 7,8-Dihydroneopterin 3'-triphosphate => Dihydroneopterin phosphate. Reaction R04638.
(6) Dihydroneopterin phosphate => 7,8-Dihydroneopterin. Reaction R04621.
- Alternative to steps 5-6: 7,8-Dihydroneopterin 3'-triphosphate => 7,8-Dihydroneopterin. 7,8-Dihydroneopterin 3'-triphosphate + 3 H2O <=> 7,8-Dihydroneopterin + 3 Orthophosphate (R04620, EC 3.1.3.1). Catalysed by alkaline phosphatase D: HGP31_02565.
(7) 7,8-Dihydroneopterin => 6-(Hydroxymethyl)-7,8-dihydropterin. 7,8-Dihydroneopterin <=> Glycolaldehyde + 6-(Hydroxymethyl)-7,8-dihydropterin (R03504, EC 4.1.2.25). Catalysed by 7,8-dihydroneopterin aldolase/epimerase/oxygenase: folB (HGP31_28545).
(8) 6-(Hydroxymethyl)-7,8-dihydropterin => 6-Hydroxymethyl-7,8-dihydropterin diphosphate. ATP + 6-(Hydroxymethyl)-7,8-dihydropterin <=> AMP + 6-Hydroxymethyl-7,8-dihydropterin diphosphate (R03503, EC 2.7.6.3). Catalysed by 2-amino-4-hydroxy-6-hydroxymethyldihydropteridine diphosphokinase: folK (HGP31_26705), folK (HGP31_28540).
(9) From the product of step 7: 6-(Hydroxymethyl)-7,8-dihydropterin => Dihydropteroate. 6-(Hydroxymethyl)-7,8-dihydropterin + 4-Aminobenzoate <=> Dihydropteroate + H2O (R03066, EC 2.5.1.15). Catalysed by dihydropteroate synthase: folP (HGP31_04075).
(10) From the product of step 8: 6-Hydroxymethyl-7,8-dihydropterin diphosphate => Dihydropteroate. 6-Hydroxymethyl-7,8-dihydropterin diphosphate + 4-Aminobenzoate <=> Diphosphate + Dihydropteroate (R03067, EC 2.5.1.15). Catalysed by dihydropteroate synthase: folP.
(11) Dihydropteroate => Dihydrofolate. ATP + Dihydropteroate + L-Glutamate <=> ADP + Orthophosphate + Dihydrofolate (R02237, EC 6.3.2.12, 6.3.2.17). Catalysed by dihydrofolate synthase / folylpolyglutamate synthase: folC (HGP31_21565).
(12) Dihydrofolate <=> Tetrahydrofolate. Tetrahydrofolate + NAD+ <=> Dihydrofolate + NADH + H+ (R00936, EC 1.5.1.3). Catalysed by dihydrofolate reductase: HGP31_29585. Alternatively: Tetrahydrofolate + NADP+ <=> Dihydrofolate + NADPH + H+ (R00939, EC 1.5.1.3). Catalysed by dihydrofolate reductase: HGP31_29585.

Reaction sequence 8
(1) D-Erythrose 4-phosphate <=> 4-Phospho-D-erythronate. D-Erythrose 4-phosphate + NAD+ + H2O <=> 4-Phospho-D-erythronate + NADH + H+ (R01825, EC 1.2.1.72). Catalysed by D-erythrose 4-phosphate dehydrogenase: epd (HGP31_29100).
(2) 4-Phospho-D-erythronate <=> 2-Oxo-3-hydroxy-4-phosphobutanoate. 4-Phospho-D-erythronate + NAD+ <=> 2-Oxo-3-hydroxy-4-phosphobutanoate + NADH + H+ (R04210, EC 1.1.1.290). Catalysed by erythronate-4-phosphate dehydrogenase: pdxB (HGP31_09355).
(3) 2-Oxo-3-hydroxy-4-phosphobutanoate <=> O-Phospho-4-hydroxy-L-threonine. O-Phospho-4-hydroxy-L-threonine + 2-Oxoglutarate <=> 2-Oxo-3-hydroxy-4-phosphobutanoate + L-Glutamate (R05085, EC 2.6.1.52). Catalysed by phosphoserine aminotransferase: serC (HGP31_08890).
(4) O-Phospho-4-hydroxy-L-threonine => 2-Amino-3-oxo-4-phosphonooxybutyrate. O-Phospho-4-hydroxy-L-threonine + NAD+ <=> 2-Amino-3-oxo-4-phosphonooxybutyrate + NADH + H+ (R05681, EC 1.1.1.262). Catalysed by 4-hydroxythreonine-4-phosphate dehydrogenase: HGP31_07655, pdxA (HGP31_28495).
(5) 2-Amino-3-oxo-4-phosphonooxybutyrate => 3-Amino-2-oxopropyl phosphate. 2-Amino-3-oxo-4-phosphonooxybutyrate <=> 3-Amino-2-oxopropyl phosphate + CO2 (R07406, EC 1.1.1.262). Catalysed by 4-hydroxythreonine-4-phosphate dehydrogenase: HGP31_07655, pdxA.
(6) 3-Amino-2-oxopropyl phosphate => Pyridoxine phosphate. 3-Amino-2-oxopropyl phosphate + 1-Deoxy-D-xylulose 5-phosphate <=> Pyridoxine phosphate + Orthophosphate + 2 H2O (R05838, EC 2.6.99.2). Catalysed by pyridoxine 5-phosphate synthase: pdxJ (HGP31_25295).
(7) Pyridoxine phosphate => Pyridoxal phosphate. Pyridoxine phosphate + Oxygen <=> Hydrogen peroxide + Pyridoxal phosphate (R00278, EC 1.4.3.5). Catalysed by pyridoxamine 5'-phosphate oxidase: pdxH (HGP31_06720).

Reaction sequence 9
(1) UMP <=> UDP. ATP + UMP <=> ADP + UDP (R00158, EC 2.7.4.22). Catalysed by uridylate kinase: pyrH (HGP31_05940).
(2) UDP <=> UTP. ATP + UDP <=> ADP + UTP (R00156, EC 2.7.4.6). Catalysed by nucleoside-diphosphate kinase: ndk (HGP31_05360).
(3) UTP => CTP. ATP + UTP + Ammonia <=> ADP + Orthophosphate + CTP (R00571, EC 6.3.4.2). Catalysed by CTP synthase: HGP31_06020. Alternatively: ATP + UTP + L-Glutamine + H2O <=> ADP + Orthophosphate + CTP + L-Glutamate (R00573, EC 6.3.4.2). Catalysed by CTP synthase: HGP31_06020.
(4) CTP <=> CDP. ATP + CDP <=> ADP + CTP (R00570, EC 2.7.4.6). Catalysed by nucleoside-diphosphate kinase: ndk.

Reaction sequence 10
(1) L-Aspartate => Iminoaspartate. L-Aspartate + Oxygen <=> Iminoaspartate + Hydrogen peroxide (R00481, EC 1.4.3.16). Catalysed by L-aspartate oxidase: nadB (HGP31_07355).
(2) Iminoaspartate => Quinolinate. Quinolinate + 2 H2O + Orthophosphate <=> Iminoaspartate + Glycerone phosphate (R04292, EC 2.5.1.72). Catalysed by quinolinate synthase: nadA (HGP31_24875).
(3) Quinolinate => Nicotinate D-ribonucleotide. Nicotinate D-ribonucleotide + Diphosphate + CO2 <=> Quinolinate + 5-Phospho-alpha-D-ribose 1-diphosphate (R03348, EC 2.4.2.19). Catalysed by nicotinate-nucleotide pyrophosphorylase (carboxylating): HGP31_04150.
(4) Nicotinate D-ribonucleotide => Deamino-NAD+. ATP + Nicotinate D-ribonucleotide <=> Diphosphate + Deamino-NAD+ (R03005, EC 2.7.7.18). Catalysed by nicotinate-nucleotide adenylyltransferase: nadD (HGP31_27655).
(5) Deamino-NAD+ => NAD+. ATP + Deamino-NAD+ + Ammonia <=> AMP + Diphosphate + NAD+ (R00189, EC 6.3.1.5). Catalysed by NAD+ synthase: nadE (HGP31_03000).

Reaction sequence 11
(1) Pantothenate => D-4'-Phosphopantothenate. ATP + Pantothenate <=> ADP + D-4'-Phosphopantothenate (R03018, EC 2.7.1.33). Catalysed by type III pantothenate kinase: HGP31_28300.
(2) D-4'-Phosphopantothenate => (R)-4'-Phosphopantothenoyl-L-cysteine. CTP + D-4'-Phosphopantothenate + L-Cysteine <=> CMP + Diphosphate + (R)-4'-Phosphopantothenoyl-L-cysteine (R04231, EC 6.3.2.5). Catalysed by phosphopantothenoylcysteine decarboxylase / phosphopantothenate---cysteine ligase: coaBC (HGP31_00105).
(3) (R)-4'-Phosphopantothenoyl-L-cysteine => Pantetheine 4'-phosphate. (R)-4'-Phosphopantothenoyl-L-cysteine <=> Pantetheine 4'-phosphate + CO2 (R03269, EC 4.1.1.36). Catalysed by phosphopantothenoylcysteine decarboxylase / phosphopantothenate---cysteine ligase: coaBC.
(4) Pantetheine 4'-phosphate => Dephospho-CoA. ATP + Pantetheine 4'-phosphate <=> Diphosphate + Dephospho-CoA (R03035, EC 2.7.7.3). Catalysed by pantetheine-phosphate adenylyltransferase: coaD (HGP31_29520).
(5) Dephospho-CoA => CoA. ATP + Dephospho-CoA <=> ADP + CoA (R00130, EC 2.7.1.24). Catalysed by dephospho-CoA kinase: HGP31_26765.

Reaction sequence 12
(1) Pimeloyl-[acyl-carrier protein] => 8-Amino-7-oxononanoate. Pimeloyl-[acyl-carrier protein] + L-Alanine <=> 8-Amino-7-oxononanoate + Acyl-carrier protein + CO2 (R10124, EC 2.3.1.47). Catalysed by 8-amino-7-oxononanoate synthase: HGP31_13710, HGP31_16700, bioF (HGP31_28700).
(2) New starting compound: Pimeloyl-CoA => 8-Amino-7-oxononanoate. Pimeloyl-CoA + L-Alanine <=> 8-Amino-7-oxononanoate + CoA + CO2 (R03210, EC 2.3.1.47). Catalysed by 8-amino-7-oxononanoate synthase: HGP31_13710, HGP31_16700, bioF.
(3) 8-Amino-7-oxononanoate => 7,8-Diaminononanoate. S-Adenosyl-L-methionine + 8-Amino-7-oxononanoate <=> S-Adenosyl-4-methylthio-2-oxobutanoate + 7,8-Diaminononanoate (R03231, EC 2.6.1.62). Catalysed by adenosylmethionine---8-amino-7-oxononanoate aminotransferase: HGP31_29200.
(4) 7,8-Diaminononanoate => Dethiobiotin. ATP + 7,8-Diaminononanoate + CO2 <=> ADP + Orthophosphate + Dethiobiotin (R03182, EC 6.3.3.3). Catalysed by dethiobiotin synthetase: bioD (HGP31_28685).
(5) Dethiobiotin => Biotin. Dethiobiotin + Sulfur donor + 2 S-Adenosyl-L-methionine + 2 e- + 2 H+ <=> Biotin + 2 L-Methionine + 2 5'-Deoxyadenosine (R01078, EC 2.8.1.6). Catalysed by biotin synthase: bioB (HGP31_28705).

This pathway is Biosynthesis of cofactors - Pseudomonas umsongensis.
KEGG pathway pum01240
Class: Pathway map
